Cardiolipin Biosynthesis CL(14:0/15:0/i-18:0/22:0) (PW201301)

Organism: Homo sapiens
Category: Metabolic

Summary
Cardiolipin (CL) is an important component of the inner mitochondrial membrane where it constitutes about 20% of the total lipid composition. It is essential for the optimal function of numerous enzymes that are involved in mitochondrial energy metabolism (Wikipedia). Cardiolipin biosynthesis occurs mainly in the mitochondria, but there also exists an alternative synthesis route for CDP-diacylglycerol that takes place in the endoplasmic reticulum. This second route may supplement this pathway. All membrane-localized enzymes are coloured dark green in the image. First, dihydroxyacetone phosphate (or glycerone phosphate) from glycolysis is used by the cytosolic enzyme glycerol-3-phosphate dehydrogenase [NAD(+)] to synthesize sn-glycerol 3-phosphate. Second, the mitochondrial outer membrane enzyme glycerol-3-phosphate acyltransferase esterifies an acyl-group to the sn-1 position of sn-glycerol 3-phosphate to form 1-acyl-sn-glycerol 3-phosphate (lysophosphatidic acid or LPA). Third, the enzyme 1-acyl-sn-glycerol-3-phosphate acyltransferase converts LPA into phosphatidic acid (PA or 1,2-diacyl-sn-glycerol 3-phosphate) by esterifying an acyl-group to the sn-2 position of the glycerol backbone. PA is then transferred to the inner mitochondrial membrane to continue cardiolipin synthesis. Fourth, magnesium-dependent phosphatidate cytidylyltransferase catalyzes the conversion of PA into CDP-diacylglycerol. Fifth, CDP-diacylglycerol--glycerol-3-phosphate 3-phosphatidyltransferase synthesizes phosphatidylglycerophosphate (PGP). Sixth, phosphatidylglycerophosphatase and protein-tyrosine phosphatase dephosphorylates PGP to form phosphatidylglycerol (PG). Last, cardiolipin synthase catalyzes the synthesis of cardiolipin by transferring a phosphatidyl group from a second CDP-diacylglycerol to PG. It requires a divalent metal cation cofactor.

References
PMID 16678169, PMID 21173190, PMID 22409430, PMID 18238778, PMID 16460752